De Novo Triacylglycerol Biosynthesis TG(22:0/15:0/22:2(13Z,16Z)) (PW171045)

Organism: Rattus norvegicus
Category: Metabolic
Propagated by homology from PW020388

Description
A triglyceride (TG, triacylglycerol, TAG, or triacylglyceride) is an ester derived from glycerol and three fatty acids. Triglycerides are the main constituents of body fat in humans and other animals, as well as vegetable fat. They are also present in the blood to enable the bidirectional transference of adipose fat and blood glucose from the liver, and are a major component of human skin oils. (Wikipedia) De novo biosynthesis of triglycerides is also known as the phosphatidic acid pathway, and it is mainly associated with the liver and adipose tissue. All membrane-localized enzymes are coloured dark green in the image. First, dihydroxyacetone phosphate (or glycerone phosphate) from glycolysis is used by the cytosolic enzyme glycerol-3-phosphate dehydrogenase [NAD(+)] to synthesize sn-glycerol 3-phosphate. Second, the mitochondrial outer membrane enzyme glycerol-3-phosphate acyltransferase esterifies an acyl-group to the sn-1 position of sn-glycerol 3-phosphate to form 1-acyl-sn-glycerol 3-phosphate (lysophosphatidic acid or LPA). The next three steps are localized to the endoplasmic reticulum membrane. The enzyme 1-acyl-sn-glycerol-3-phosphate acyltransferase converts LPA into phosphatidic acid (1,2-diacyl-sn-glycerol 3-phosphate) by esterifying an acyl-group to the sn-2 position of the glycerol backbone. Next, magnesium-dependent phosphatidate phosphatase catalyzes the conversion of phosphatidic acid into diacylglycerol. Last, the enzyme diacylglycerol O-acyltransferase synthesizes triacylglycerol from diacylglycerol and a fatty acyl-CoA.

Proteins
Glycerol-3-phosphate dehydrogenase [NAD(+)], cytoplasmic (Gpd1, Q5I0F4)

Metabolites
Coenzyme A; DG(22:0/15:0/0:0); Dihydroxyacetone phosphate; Docosadienoyl-CoA; Docosanoyl-CoA; Glycerol 3-phosphate; Hydrogen Ion; LysoPA(22:0/0:0); NAD; NADH; PA(22:0/15:0); Pentadecanoyl-CoA; Phosphate; TG(22:0/15:0/22:2(13Z,16Z)); Water

Reactions among these elements
1. Dihydroxyacetone phosphate + NADH => Glycerol 3-phosphate + NAD; enzyme: Glycerol-3-phosphate dehydrogenase [NAD(+)], cytoplasmic
2. Docosanoyl-CoA + Glycerol 3-phosphate => Coenzyme A + LysoPA(22:0/0:0); enzyme: Glycerol-3-phosphate acyltransferase (Gpat2)
3. LysoPA(22:0/0:0) + Pentadecanoyl-CoA => Coenzyme A + PA(22:0/15:0); enzyme: 1-Acyl-sn-glycerol-3-phosphate acyltransferase
4. PA(22:0/15:0) + Water => DG(22:0/15:0/0:0) + Phosphate; enzyme: Phosphatidate phosphatase
5. DG(22:0/15:0/0:0) + Docosadienoyl-CoA => TG(22:0/15:0/22:2(13Z,16Z)) + Coenzyme A; enzyme: Diacylglycerol O-acyltransferase